One subsystem of AGORA2 Streptococcus gallolyticus UCN34, a genome-scale metabolic model of Streptococcus gallolyticus UCN34, version 2.01: 132 reactions and 140 genes.

- 1,2-Diacyl-sn-glycerol (dioctadecanoyl, n-C18:0) [extracellular space] → 1,2-Diacyl-sn-glycerol (dioctadecanoyl, n-C18:0) [cytosol]. 1,2 diacylglycerol transport (extracellular to cytoplasm, n-C18:0), no gene assigned.
- Acetaldehyde [extracellular space] ⇌ Acetaldehyde [cytosol]. Acetaldehyde Reversible Transport, no gene assigned.
- N-acetyl-D-glucosamine [extracellular space] + Phosphoenolpyruvate [cytosol] → N-acetyl-D-glucosamine 6-phosphate(2-) [cytosol] + Pyruvate [cytosol]. N-Acetyl-D-glucosamine transport via PEP:Pyr PTS (EC 2.7.1.69), encoded by unknown genes and GALLO_RS04020.
- (R)-Acetoin [extracellular space] ⇌ (R)-Acetoin [cytosol]. R acetoin diffusion, no gene assigned.
- Acetate [extracellular space] ⇌ Acetate [cytosol]. acetate transporter, no gene assigned.
- L-alanyl-L-aspartate [extracellular space] + ATP [cytosol] + H2O [cytosol] → ADP [cytosol] + L-alanyl-L-aspartate [cytosol] + H+ [cytosol] + phosphate [cytosol]. L-alanyl-L-aspartate transport via ABC system, encoded by GALLO_RS01890 or GALLO_RS01880 or GALLO_RS01885 or (GALLO_RS01870 or GALLO_RS07355 or GALLO_RS07350).
- L-alanyl-L-glutamine [extracellular space] + ATP [cytosol] + H2O [cytosol] → ADP [cytosol] + L-alanyl-L-glutamine [cytosol] + H+ [cytosol] + phosphate [cytosol]. L-alanyl-L-glutamine transport via ABC system, encoded by GALLO_RS01890 or GALLO_RS01880 or GALLO_RS01885 or (GALLO_RS01870 or GALLO_RS07355 or GALLO_RS07350).
- L-alanyl-L-glutamate [extracellular space] + ATP [cytosol] + H2O [cytosol] → ADP [cytosol] + L-alanyl-L-glutamate [cytosol] + H+ [cytosol] + phosphate [cytosol]. L-alanyl-L-glutamate transport via ABC system, encoded by GALLO_RS01890 or GALLO_RS01880 or GALLO_RS01885 or (GALLO_RS07350 or GALLO_RS07355 or GALLO_RS01870).
- L-alanylglycine [extracellular space] + ATP [cytosol] + H2O [cytosol] → ADP [cytosol] + L-alanylglycine [cytosol] + H+ [cytosol] + phosphate [cytosol]. L-alanylglycine transport via ABC system, encoded by GALLO_RS01890 or GALLO_RS01880 or GALLO_RS01885 or (GALLO_RS07355 or GALLO_RS07350 or GALLO_RS01870).
- L-alanyl-L-histidine [extracellular space] + ATP [cytosol] + H2O [cytosol] → ADP [cytosol] + L-alanyl-L-histidine [cytosol] + H+ [cytosol] + phosphate [cytosol]. L-alanyl-L-histidine transport via ABC system, encoded by GALLO_RS01890 or GALLO_RS01880 or GALLO_RS01885 or (GALLO_RS07350 or GALLO_RS07355 or GALLO_RS01870).
- L-alanyl-L-leucine [extracellular space] + ATP [cytosol] + H2O [cytosol] → ADP [cytosol] + L-alanyl-L-leucine [cytosol] + H+ [cytosol] + phosphate [cytosol]. L-alanyl-L-leucine transport via ABC system, encoded by GALLO_RS01890 or GALLO_RS01880 or GALLO_RS01885 or (GALLO_RS07355 or GALLO_RS07350 or GALLO_RS01870).
- L-alanyl-L-threonine [extracellular space] + ATP [cytosol] + H2O [cytosol] → ADP [cytosol] + L-alanyl-L-threonine [cytosol] + H+ [cytosol] + phosphate [cytosol]. L-alanyl-L-threonine transport via ABC system, encoded by GALLO_RS01890 or GALLO_RS01880 or GALLO_RS01885 or (GALLO_RS07355 or GALLO_RS07350 or GALLO_RS01870).
- Arbutin [extracellular space] + Phosphoenolpyruvate [cytosol] → Arbutin 6-phosphate [cytosol] + Pyruvate [cytosol]. arbutin transport via PEP:Pyr PTS, encoded by (GALLO_RS02300 or GALLO_RS08235 or GALLO_RS08335 or GALLO_RS06400 or GALLO_RS08320 or GALLO_RS09520 or GALLO_RS08395) and unknown gene and (GALLO_RS08320 or GALLO_RS06400 or GALLO_RS02300 or GALLO_RS08235 or GALLO_RS08335 or GALLO_RS08395 or GALLO_RS09520) and (GALLO_RS09520 or GALLO_RS08395 or GALLO_RS08235 or GALLO_RS02300 or GALLO_RS08335 or GALLO_RS06400 or GALLO_RS08320) and GALLO_RS04020.
- L-arabinose [extracellular space] + ATP [cytosol] + H2O [cytosol] → ADP [cytosol] + L-arabinose [cytosol] + H+ [cytosol] + phosphate [cytosol]. L-arabinose transport via ABC system (EC 3.6.3.17), encoded by (GALLO_RS01145 and GALLO_RS01135 and GALLO_RS01140) or GALLO_RS01050.
- ATP [cytosol] + Biotin [extracellular space] + H2O [cytosol] → ADP [cytosol] + Biotin [cytosol] + H+ [cytosol] + phosphate [cytosol]. Biotin transport via ABC system, encoded by 637909.5.1521_16.peg or 637909.5.1902_16.peg or 637909.5.2091_16.peg.
- ATP [cytosol] + butanesulfonate [extracellular space] + H2O [cytosol] → ADP [cytosol] + butanesulfonate [cytosol] + H+ [cytosol] + phosphate [cytosol]. butanesulfonate transport via ABC system, encoded by GALLO_RS09870 and GALLO_RS09865 and GALLO_RS09860.
- Benzamide [extracellular space] + H+ [extracellular space] ⇌ Benzamide [cytosol] + H+ [cytosol]. Benzamide transport via proton symport, no gene assigned.
- benzoate [cytosol] → benzoate [extracellular space]. beta-glucuronidase reaction product export Benzoate, no gene assigned.
- calcium(2+) [extracellular space] + H+ [cytosol] → calcium(2+) [cytosol] + H+ [extracellular space]. Calcium transport via proton antiport, irreversible, no gene assigned.
- ATP [cytosol] + Cadmium [cytosol] + H2O [cytosol] → ADP [cytosol] + Cadmium [extracellular space] + H+ [cytosol] + phosphate [cytosol]. cadmium transport out via ABC system (EC 3.6.3.3, 3.6.3.46), encoded by GALLO_RS03520 or GALLO_RS10450 or GALLO_RS02175.
- cellobiose [extracellular space] + Phosphoenolpyruvate [cytosol] → 6-Phospho-beta-D-glucosyl-(1,4)-D-glucose [cytosol] + Pyruvate [cytosol]. cellobiose transport via PEPPyr PTS, encoded by ((GALLO_RS04865 or GALLO_RS00955 or GALLO_RS06340) and (GALLO_RS00945 or GALLO_RS06350 or GALLO_RS04880)) or (GALLO_RS00940 or GALLO_RS06360).
- ATP [cytosol] + L-cysteinylglycine [extracellular space] + H2O [cytosol] → ADP [cytosol] + L-cysteinylglycine [cytosol] + H+ [cytosol] + phosphate [cytosol]. L-cysteinylglycine transport via ABC system, encoded by GALLO_RS01890 or GALLO_RS01880 or GALLO_RS01885 or (GALLO_RS07355 or GALLO_RS07350 or GALLO_RS01870).
- CO2 [extracellular space] ⇌ CO2 [cytosol]. CO2 Transporter via Diffusion, no gene assigned.
- Co2+ [cytosol] ⇌ Co2+ [extracellular space]. cobalt transport in/out via permease (no H+), encoded by GALLO_RS09790.
- ATP [cytosol] + L-cysteine [extracellular space] + H2O [cytosol] → ADP [cytosol] + L-cysteine [cytosol] + H+ [cytosol] + phosphate [cytosol]. L-cysteine transport via ABC system (EC 3.6.3.21), encoded by 637909.5.1266_19.peg or 637909.5.1835_19.peg or 637909.5.1837_19.peg or 637909.5.404_19.peg or 637909.5.405_20.peg.
- Diacetyl [cytosol] + H+ [extracellular space] → Diacetyl [extracellular space] + H+ [cytosol]. diacetyl transport out via proton antiport, no gene assigned.
- meso-2,6-Diaminoheptanedioate [extracellular space] + ATP [cytosol] + H2O [cytosol] → meso-2,6-Diaminoheptanedioate [cytosol] + ADP [cytosol] + H+ [cytosol] + phosphate [cytosol]. M-diaminopimelic acid ABC transport, no gene assigned.
- ATP [cytosol] + ethanesulfonate [extracellular space] + H2O [cytosol] → ADP [cytosol] + ethanesulfonate [cytosol] + H+ [cytosol] + phosphate [cytosol]. ethanesulfonate transport via ABC system, encoded by GALLO_RS09860 and GALLO_RS09870 and GALLO_RS09865.
- Ethanol [extracellular space] + H+ [extracellular space] ⇌ Ethanol [cytosol] + H+ [cytosol]. ethanol reversible transport via proton symport, no gene assigned.
- ATP [cytosol] + Fe2+ [extracellular space] + H2O [cytosol] → ADP [cytosol] + Fe2+ [cytosol] + H+ [cytosol] + phosphate [cytosol]. iron (II) transport via ABC system, encoded by GALLO_RS03410 or WP_012961631.1.
- ATP [cytosol] + Fe3+ [extracellular space] + H2O [cytosol] → ADP [cytosol] + Fe3+ [cytosol] + H+ [cytosol] + phosphate [cytosol]. iron (III) transport via ABC system (EC 3.6.3.30), no gene assigned.
- ATP [cytosol] + Ferrichrome [extracellular space] + H2O [cytosol] → ADP [cytosol] + Ferrichrome [cytosol] + H+ [cytosol] + phosphate [cytosol]. Ferrichrome transport via ABC module, encoded by unknown genes and GALLO_RS09145 and unknown gene.
- ATP [cytosol] + Folate [cytosol] + H2O [cytosol] → ADP [cytosol] + Folate [extracellular space] + H+ [cytosol] + phosphate [cytosol]. Folate Transport by ABCa11, encoded by 637909.5.2231_26.peg or 637909.5.2232_27.peg or 637909.5.2233_27.peg or 637909.5.641_25.peg.
- Formate [extracellular space] ⇌ Formate [cytosol]. formate transport via diffusion, no gene assigned.
- D-Fructose [extracellular space] + Phosphoenolpyruvate [cytosol] → D-Fructose 1-phosphate [cytosol] + Pyruvate [cytosol]. D-fructose transport via PEP:Pyr PTS, encoded by GALLO_RS06880 and GALLO_RS06880 and GALLO_RS06880 and unknown gene and GALLO_RS04020.
- galactitol [extracellular space] + Phosphoenolpyruvate [cytosol] → Galactitol 1-phosphate [cytosol] + Pyruvate [cytosol]. Galactitol transport via PEP:Pyr PTS, encoded by GALLO_RS04020 and GALLO_RS10160 and GALLO_RS10150 and unknown genes.
- D-Glucosamine [extracellular space] + Phosphoenolpyruvate [cytosol] → D-Glucosamine 6-phosphate [cytosol] + Pyruvate [cytosol]. D-glucosamine transport via PEP:Pyr PTS, encoded by GALLO_RS04020 and unknown gene.
- ATP [cytosol] + D-glucose [extracellular space] + H2O [cytosol] → ADP [cytosol] + D-glucose [cytosol] + H+ [cytosol] + phosphate [cytosol]. D-glucose transport via ABC system (EC 3.6.3.17), encoded by (GALLO_RS01145 and GALLO_RS01135 and GALLO_RS01140) or GALLO_RS01050.
- D-glucose [extracellular space] + Phosphoenolpyruvate [cytosol] → D-Glucose 6-phosphate [cytosol] + Pyruvate [cytosol]. D-glucose transport via PEP:Pyr PTS, encoded by (unknown gene and GALLO_RS04020 and unknown genes or (GALLO_RS00920 and GALLO_RS00920).
- ATP [cytosol] + L-glutamate [extracellular space] + H2O [cytosol] → ADP [cytosol] + L-glutamate [cytosol] + H+ [cytosol] + phosphate [cytosol]. L-glutamate transport via ABC system (EC 3.6.3.21), encoded by GALLO_RS04515.
- ATP [cytosol] + Glycyl-L-asparagine [extracellular space] + H2O [cytosol] → ADP [cytosol] + Glycyl-L-asparagine [cytosol] + H+ [cytosol] + phosphate [cytosol]. Glycyl-L-asparagine transport via ABC system, encoded by GALLO_RS01890 or GALLO_RS01880 or GALLO_RS01885 or (GALLO_RS07350 or GALLO_RS07355 or GALLO_RS01870).
- ATP [cytosol] + Glycyl-L-aspartate [extracellular space] + H2O [cytosol] → ADP [cytosol] + Glycyl-L-aspartate [cytosol] + H+ [cytosol] + phosphate [cytosol]. Glycyl-L-aspartate transport via ABC system, encoded by GALLO_RS01890 or GALLO_RS01880 or GALLO_RS01885 or (GALLO_RS01870 or GALLO_RS07355 or GALLO_RS07350).
- ATP [cytosol] + glycine betaine [extracellular space] + H2O [cytosol] → ADP [cytosol] + glycine betaine [cytosol] + H+ [cytosol] + phosphate [cytosol]. Glycine betaine transport via ABC system, encoded by GALLO_RS06715 or (GALLO_RS06725 or GALLO_RS06710 or GALLO_RS06720).
- ATP [cytosol] + Gly-Cys [extracellular space] + H2O [cytosol] → ADP [cytosol] + Gly-Cys [cytosol] + H+ [cytosol] + phosphate [cytosol]. Gly-Cys ABC transporter, encoded by GALLO_RS01890 or GALLO_RS01880 or GALLO_RS01885 or (GALLO_RS07355 or GALLO_RS07350 or GALLO_RS01870).
- ATP [cytosol] + Glycyl-L-glutamine [extracellular space] + H2O [cytosol] → ADP [cytosol] + Glycyl-L-glutamine [cytosol] + H+ [cytosol] + phosphate [cytosol]. Glycyl-L-glutamine transport via ABC system, encoded by GALLO_RS01890 or GALLO_RS01880 or GALLO_RS01885 or (GALLO_RS07355 or GALLO_RS07350 or GALLO_RS01870).
- ATP [cytosol] + Glycyl-L-glutamate [extracellular space] + H2O [cytosol] → ADP [cytosol] + Glycyl-L-glutamate [cytosol] + H+ [cytosol] + phosphate [cytosol]. Glycyl-L-glutamate transport via ABC system, encoded by GALLO_RS01890 or GALLO_RS01880 or GALLO_RS01885 or (GALLO_RS07350 or GALLO_RS07355 or GALLO_RS01870).
- Glycylleucine [extracellular space] + H+ [extracellular space] → Glycylleucine [cytosol] + H+ [cytosol]. Transport of Glycylleucine by the Apical Pept1 Amino Acid Transporters, encoded by GALLO_RS01890 or GALLO_RS01880 or GALLO_RS01885 or (GALLO_RS07350 or GALLO_RS07355 or GALLO_RS01870).
- ATP [cytosol] + Glycyl-L-methionine [extracellular space] + H2O [cytosol] → ADP [cytosol] + Glycyl-L-methionine [cytosol] + H+ [cytosol] + phosphate [cytosol]. Glycyl-L-methionine transport via ABC system, encoded by GALLO_RS01890 or GALLO_RS01880 or GALLO_RS01885 or (GALLO_RS07355 or GALLO_RS07350 or GALLO_RS01870).
- ATP [cytosol] + Glycylphenylalanine [extracellular space] + H2O [cytosol] → ADP [cytosol] + Glycylphenylalanine [cytosol] + H+ [cytosol] + phosphate [cytosol]. Glycyl-L-phenylalanine transport via ABC system, encoded by GALLO_RS01890 or GALLO_RS01880 or GALLO_RS01885 or (GALLO_RS01870 or GALLO_RS07355 or GALLO_RS07350).
- ATP [cytosol] + Glycylproline [extracellular space] + H2O [cytosol] → ADP [cytosol] + Glycylproline [cytosol] + H+ [cytosol] + phosphate [cytosol]. Glycyl-L-proline transport via ABC system, encoded by GALLO_RS01890 or GALLO_RS01880 or GALLO_RS01885 or (GALLO_RS01870 or GALLO_RS07355 or GALLO_RS07350).
- ATP [cytosol] + Glycyl-L-tyrosine [extracellular space] + H2O [cytosol] → ADP [cytosol] + Glycyl-L-tyrosine [cytosol] + H+ [cytosol] + phosphate [cytosol]. Glycyl-L-tyrosine transport via ABC system, encoded by GALLO_RS01890 or GALLO_RS01880 or GALLO_RS01885 or (GALLO_RS01870 or GALLO_RS07350 or GALLO_RS07355).
- H2O [extracellular space] ⇌ H2O [cytosol]. H2O Transport via Diffusion, no gene assigned.
- ATP [cytosol] + H2O [cytosol] + Protoheme [extracellular space] → ADP [cytosol] + H+ [cytosol] + Protoheme [cytosol] + phosphate [cytosol]. Heme transport via ABC system (EC 3.6.3.41), no gene assigned.
- ATP [cytosol] + H2O [cytosol] + hexanesulfonate [extracellular space] → ADP [cytosol] + H+ [cytosol] + hexanesulfonate [cytosol] + phosphate [cytosol]. hexanesulfonate transport via ABC system, encoded by GALLO_RS09870 and GALLO_RS09865 and GALLO_RS09860.
- ATP [cytosol] + H2O [cytosol] + Hg2+ [cytosol] → ADP [cytosol] + H+ [cytosol] + Hg2+ [extracellular space] + phosphate [cytosol]. Mercury (Hg+2) ABC transporter, encoded by GALLO_RS03520 or GALLO_RS10450 or GALLO_RS02175.
- ATP [cytosol] + H2O [cytosol] + L-isoleucine [extracellular space] → ADP [cytosol] + H+ [cytosol] + L-isoleucine [cytosol] + phosphate [cytosol]. L-isoleucine transport via ABC system, encoded by 637909.5.1748.peg or 637909.5.1749_25.peg or 637909.5.1750_26.peg or 637909.5.1751_23.peg or 637909.5.1752_22.peg.
- L-isoleucine [extracellular space] ⇌ L-isoleucine [cytosol]. Transport of L-Isoleucine  via Diffusion, encoded by 637909.5.1965_29.peg.
- H+ [extracellular space] + L-isoleucine [extracellular space] → H+ [cytosol] + L-isoleucine [cytosol]. L isoleucine transport in via proton symport, encoded by GALLO_RS09460.
- L-isoleucine [extracellular space] + Sodium [extracellular space] → L-isoleucine [cytosol] + Sodium [cytosol]. Transport of L-Isoleucine  via Sodium Symport, encoded by 637909.5.1828_27.peg.
- ATP [cytosol] + H2O [cytosol] + Isethionic acid [extracellular space] → ADP [cytosol] + H+ [cytosol] + Isethionic acid [cytosol] + phosphate [cytosol]. isethionate transport via ABC system, encoded by GALLO_RS09870 and GALLO_RS09865 and GALLO_RS09860.
- Lactose [extracellular space] + Phosphoenolpyruvate [cytosol] → Lactose 6-phosphate [cytosol] + Pyruvate [cytosol]. Lactose transport via PEP:Pyr PTS (EC 2.8.3.1), encoded by (GALLO_RS05530 or GALLO_RS01115) or (GALLO_RS01110 or GALLO_RS05525) or (GALLO_RS01115 or GALLO_RS05530).
- L-cysteate(1-) [extracellular space] + ATP [cytosol] + H2O [cytosol] → L-cysteate(1-) [cytosol] + ADP [cytosol] + H+ [cytosol] + phosphate [cytosol]. L-cysteate transport via ABC system, encoded by GALLO_RS09870 and GALLO_RS09865 and GALLO_RS09860.
- ATP [cytosol] + H2O [cytosol] + L-leucine [extracellular space] → ADP [cytosol] + H+ [cytosol] + L-leucine [cytosol] + phosphate [cytosol]. L-leucine transport via ABC system, encoded by 637909.5.1748.peg or 637909.5.1749_25.peg or 637909.5.1750_26.peg or 637909.5.1751_23.peg or 637909.5.1752_22.peg.
- H+ [extracellular space] + L-leucine [extracellular space] ⇌ H+ [cytosol] + L-leucine [cytosol]. L-leucine reversible transport via proton symport, encoded by GALLO_RS09460.
- L-leucine [extracellular space] + Sodium [extracellular space] → L-leucine [cytosol] + Sodium [cytosol]. Transport of L-Leucine via Sodium Symport, encoded by 637909.5.1828_27.peg.
- H+ [extracellular space] + L-lysine [extracellular space] ⇌ H+ [cytosol] + L-lysine [cytosol]. L-lysine reversible transport via proton symport, encoded by 637909.5.301_28.peg or 637909.5.302_27.peg.
- H+ [extracellular space] + L-lactate [extracellular space] ⇌ H+ [cytosol] + L-lactate [cytosol]. L-Lactate Reversible Transport via Proton Symport, no gene assigned.
- ATP [cytosol] + H2O [cytosol] + Maltohexaose [extracellular space] → ADP [cytosol] + H+ [cytosol] + Maltohexaose [cytosol] + phosphate [cytosol]. maltohexaose transport via ABC system, encoded by (GALLO_RS04070 or GALLO_RS07295) or (GALLO_RS07300 or GALLO_RS04075) or (GALLO_RS04065 or GALLO_RS07290).
- ATP [cytosol] + H2O [cytosol] + maltotriose [extracellular space] → ADP [cytosol] + H+ [cytosol] + maltotriose [cytosol] + phosphate [cytosol]. Maltotriose transport via ABC system (EC 3.6.3), encoded by (GALLO_RS04075 or GALLO_RS07300) and (GALLO_RS07290 or GALLO_RS04065) and (GALLO_RS04070 or GALLO_RS07295) and unknown gene.
- ATP [cytosol] + H2O [cytosol] + Maltose [extracellular space] → ADP [cytosol] + H+ [cytosol] + Maltose [cytosol] + phosphate [cytosol]. maltose transport via ABC system (EC 3.6.3.19), encoded by (GALLO_RS01145 and GALLO_RS01135 and GALLO_RS01140) or GALLO_RS01050 or ((GALLO_RS04065 or GALLO_RS07290) and (GALLO_RS07300 or GALLO_RS04075) and (GALLO_RS04070 or GALLO_RS07295)).
- Maltose [extracellular space] + Phosphoenolpyruvate [cytosol] → Maltose 6-phosphate [cytosol] + Pyruvate [cytosol]. maltose transport via PEP:Pyr PTS, encoded by unknown gene and GALLO_RS00920 and GALLO_RS04020 and GALLO_RS00920.
- ATP [cytosol] + H2O [cytosol] + mannotriose (beta-1,4) [extracellular space] → ADP [cytosol] + H+ [cytosol] + mannotriose (beta-1,4) [cytosol] + phosphate [cytosol]. mannotriose transport via ABC transporter, no gene assigned.
- D-Mannose [extracellular space] + Phosphoenolpyruvate [cytosol] → D-Mannose 6-phosphate [cytosol] + Pyruvate [cytosol]. D-mannose transport via PEP:Pyr PTS, encoded by GALLO_RS02015 or (GALLO_RS04020 and GALLO_RS02025 and unknown genes and GALLO_RS02025).
- ATP [cytosol] + H2O [cytosol] + L-methionyl-L-alanine [extracellular space] → ADP [cytosol] + H+ [cytosol] + L-methionyl-L-alanine [cytosol] + phosphate [cytosol]. L-methionyl-L-alanine transport via ABC system, encoded by GALLO_RS01890 or GALLO_RS01880 or GALLO_RS01885 or (GALLO_RS01870 or GALLO_RS07350 or GALLO_RS07355).
- ATP [cytosol] + H2O [cytosol] + D-Methionine [extracellular space] → ADP [cytosol] + H+ [cytosol] + D-Methionine [cytosol] + phosphate [cytosol]. D-methionine transport via ABC system, encoded by unknown gene and (GALLO_RS09490 or GALLO_RS10915) and (GALLO_RS09475 or GALLO_RS10920).
- ATP [cytosol] + H2O [cytosol] + L-Methionine Sulfoxide [extracellular space] → ADP [cytosol] + H+ [cytosol] + L-Methionine Sulfoxide [cytosol] + phosphate [cytosol]. L-methionine S-oxide transport via ABC system, encoded by (GALLO_RS09475 or GALLO_RS10920) and unknown gene and (GALLO_RS10915 or GALLO_RS09490).
- ATP [cytosol] + H2O [cytosol] + L-methionine-R-sulfoxide [extracellular space] → ADP [cytosol] + H+ [cytosol] + L-methionine-R-sulfoxide [cytosol] + phosphate [cytosol]. L-methionine R-oxide transport via ABC system, encoded by (GALLO_RS09490 or GALLO_RS10915) and unknown gene and (GALLO_RS09475 or GALLO_RS10920).
- ATP [cytosol] + H2O [cytosol] + L-methionine [extracellular space] → ADP [cytosol] + H+ [cytosol] + L-methionine [cytosol] + phosphate [cytosol]. L-methionine transport via ABC system, encoded by 637909.5.121_23.peg or 637909.5.1823_28.peg or 637909.5.1824_27.peg or 637909.5.1825_26.peg or 637909.5.1831_24.peg or 637909.5.1832_23.peg or 637909.5.1834_25.peg or 637909.5.2120_25.peg or 637909.5.2121_24.peg or 637909.5.2122_23.peg or 637909.5.391_23.peg or 637909.5.811_23.peg.
- Menaquinone 7 [extracellular space] → Menaquinone 7 [cytosol]. Menaquinone secretion (menaquinone 7), no gene assigned.
- D-Mannitol [extracellular space] + Phosphoenolpyruvate [cytosol] → D-Mannitol 1-phosphate [cytosol] + Pyruvate [cytosol]. mannitol transport via PEP:Pyr PTS, encoded by unknown gene and GALLO_RS05255 and GALLO_RS05265 and GALLO_RS05255 and GALLO_RS04020.
- ATP [cytosol] + H2O [cytosol] + Mn2+ [extracellular space] → ADP [cytosol] + H+ [cytosol] + Mn2+ [cytosol] + phosphate [cytosol]. manganese transport via ABC system (EC 3.6.3.35), encoded by unknown gene and GALLO_RS10500 and GALLO_RS10490 and GALLO_RS10495.
- H+ [extracellular space] + Mn2+ [extracellular space] → H+ [cytosol] + Mn2+ [cytosol]. manganese transport in via proton symport, encoded by GALLO_RS03260.
- ATP [cytosol] + H2O [cytosol] + 3-(n-Morpholino)Propanesulfonic Acid [extracellular space] → ADP [cytosol] + H+ [cytosol] + 3-(n-Morpholino)Propanesulfonic Acid [cytosol] + phosphate [cytosol]. MOPS transport via ABC system, encoded by GALLO_RS09870 and GALLO_RS09865 and GALLO_RS09860.
- ATP [cytosol] + H2O [cytosol] + methanesulfonate [extracellular space] → ADP [cytosol] + H+ [cytosol] + methanesulfonate [cytosol] + phosphate [cytosol]. methanesulfonate transport via ABC system (periplasm), encoded by GALLO_RS09860 and GALLO_RS09870 and GALLO_RS09865.
- ATP [cytosol] + H2O [cytosol] + Nicotinate [extracellular space] → ADP [cytosol] + H+ [cytosol] + Nicotinate [cytosol] + phosphate [cytosol]. Nicotinic acid transport in via ABC transporter, encoded by 637909.5.637.peg.
- H+ [extracellular space] + Sodium [cytosol] ⇌ H+ [cytosol] + Sodium [extracellular space]. Sodium Proton Antiporter (H:Na Is 1:1), encoded by GALLO_RS09195 or (GALLO_RS09195 and unknown gene).
- Ammonium [extracellular space] ⇌ Ammonium [cytosol]. Transport of Ammonium ion (EC 3.2.1.18), no gene assigned.
- O2 [extracellular space] → O2 [cytosol]. O2 transport in via diffusion, no gene assigned.
- ATP [cytosol] + H2O [cytosol] + Lead [cytosol] → ADP [cytosol] + H+ [cytosol] + Lead [extracellular space] + phosphate [cytosol]. Lead (Pb+2) ABC transporter, encoded by GALLO_RS03520 or GALLO_RS02175 or GALLO_RS10450.
- ATP [cytosol] + H2O [cytosol] + phosphate [extracellular space] → ADP [cytosol] + H+ [cytosol] + 2 phosphate [cytosol]. phosphate transport via ABC system (EC 3.6.3.27), encoded by (GALLO_RS06040 or GALLO_RS10085) and (GALLO_RS10080 or GALLO_RS06035) and (GALLO_RS10070 or GALLO_RS06020 or GALLO_RS06025) and (GALLO_RS06030 or GALLO_RS10075).
- 3 Sodium [extracellular space] + phosphate [extracellular space] → 3 Sodium [cytosol] + phosphate [cytosol]. PIt7ir, encoded by GALLO_RS02225 or FOC63_RS05940 [WP_012961444.1].
- ATP [cytosol] + H2O [cytosol] + (R)-Pantothenate [extracellular space] → ADP [cytosol] + H+ [cytosol] + phosphate [cytosol] + (R)-Pantothenate [cytosol]. Pantothenate transport via ECF transporter, encoded by 637909.5.1117.peg.
- ATP [cytosol] + H2O [cytosol] + L-proline [extracellular space] → ADP [cytosol] + H+ [cytosol] + phosphate [cytosol] + L-proline [cytosol]. L-proline transport via ABC system, encoded by GALLO_RS06715 or (GALLO_RS06725 or GALLO_RS06710 or GALLO_RS06720).
- ATP [cytosol] + H2O [cytosol] + Putrescine [extracellular space] → ADP [cytosol] + H+ [cytosol] + phosphate [cytosol] + Putrescine [cytosol]. Putrescine-ABC transport (EC 3.6.3.31), encoded by GALLO_RS06430 and GALLO_RS06420 and unknown genes and GALLO_RS06415 and GALLO_RS06425 and unknown gene.
- ATP [cytosol] + H2O [cytosol] + Pyridoxine [extracellular space] → ADP [cytosol] + H+ [cytosol] + phosphate [cytosol] + Pyridoxine [cytosol]. Pyridoxine transport via ECF transporter, encoded by 637909.5.1104_17.peg or 637909.5.243_18.peg.
- ATP [cytosol] + H2O [cytosol] + Ubiquinone-8 [extracellular space] → ADP [cytosol] + H+ [cytosol] + phosphate [cytosol] + Ubiquinone-8 [cytosol]. Ubiquinone-8 uptake via ABC transporter, no gene assigned.
- H+ [extracellular space] + Riboflavin [extracellular space] ⇌ H+ [cytosol] + Riboflavin [cytosol]. riboflavin transport in via proton symport reversible, encoded by GALLO_RS09230.
- ATP [cytosol] + H2O [cytosol] + Riboflavin [extracellular space] → ADP [cytosol] + H+ [cytosol] + phosphate [cytosol] + Riboflavin [cytosol]. Riboflavin Transport (ATP Dependent), encoded by 637909.5.1783.peg.
- Phosphoenolpyruvate [cytosol] + Salicin [extracellular space] → Pyruvate [cytosol] + Salicin 6-phosphate [cytosol]. salicin transport via PEP:Pyr PTS, encoded by GALLO_RS04020 and (GALLO_RS06400 or GALLO_RS08320 or GALLO_RS08235 or GALLO_RS02300 or GALLO_RS08335 or GALLO_RS08395 or GALLO_RS09520) and (GALLO_RS09520 or GALLO_RS08395 or GALLO_RS08335 or GALLO_RS08235 or GALLO_RS02300 or GALLO_RS08320 or GALLO_RS06400) and unknown gene and (GALLO_RS09520 or GALLO_RS08395 or GALLO_RS08335 or GALLO_RS02300 or GALLO_RS08235 or GALLO_RS06400 or GALLO_RS08320).
- Phosphoenolpyruvate [cytosol] + D-glucitol [extracellular space] → Pyruvate [cytosol] + D-Sorbitol 6-phosphate [cytosol]. D sorbitol transport via PEPPyr PTS, encoded by unknown genes and GALLO_RS04020.
- H+ [extracellular space] + L-serine [extracellular space] ⇌ H+ [cytosol] + L-serine [cytosol]. L-serine reversible transport via proton symport, no gene assigned.
- ATP [cytosol] + H2O [cytosol] + Siroheme [extracellular space] → ADP [cytosol] + H+ [cytosol] + phosphate [cytosol] + Siroheme [cytosol]. Siroheme transport via ABC system, no gene assigned.
- H+ [extracellular space] + sulfate [extracellular space] ⇌ H+ [cytosol] + sulfate [cytosol]. sulfate transport in via proton symport, encoded by GALLO_RS07370.
- ATP [cytosol] + H2O [cytosol] + Spermidine [extracellular space] → ADP [cytosol] + H+ [cytosol] + phosphate [cytosol] + Spermidine [cytosol]. spermidine transport via ABC system (EC 3.6.3.31), encoded by unknown gene and GALLO_RS06430 and GALLO_RS06420 and GALLO_RS06415 and unknown genes and GALLO_RS06425.
- ATP [cytosol] + H2O [cytosol] + Stachyose [extracellular space] → ADP [cytosol] + H+ [cytosol] + phosphate [cytosol] + Stachyose [cytosol]. stachyose transport via ABC system (import), no gene assigned.
- H+ [extracellular space] + Succinate [extracellular space] ⇌ H+ [cytosol] + Succinate [cytosol]. succinate transport via proton symport, no gene assigned.
- Phosphoenolpyruvate [cytosol] + Sucrose [extracellular space] → Pyruvate [cytosol] + Sucrose 6-phosphate [cytosol]. sucrose transport via PEP:Pyr PTS (EC 2.7.1.69), encoded by unknown gene and GALLO_RS09725 and GALLO_RS04020 and GALLO_RS09725.
- ATP [cytosol] + H2O [cytosol] + sulfoacetate [extracellular space] → ADP [cytosol] + H+ [cytosol] + phosphate [cytosol] + sulfoacetate [cytosol]. sulfoacetate transport via ABC system, encoded by GALLO_RS09860 and GALLO_RS09870 and GALLO_RS09865.
- ATP [cytosol] + H2O [cytosol] + Taurine [extracellular space] → ADP [cytosol] + H+ [cytosol] + phosphate [cytosol] + Taurine [cytosol]. taurine transport via ABC system (EC 3.6.3.36), encoded by GALLO_RS09860 and GALLO_RS09870 and GALLO_RS09865.
- ATP [cytosol] + H2O [cytosol] + Thiamin [extracellular space] → ADP [cytosol] + H+ [cytosol] + phosphate [cytosol] + Thiamin [cytosol]. thiamine transport via ABC system, encoded by 637909.5.694.peg.
- Phosphoenolpyruvate [cytosol] + Trehalose [extracellular space] → Pyruvate [cytosol] + alpha,alpha-Trehalose 6-phosphate [cytosol]. trehalose transport via PEP:Pyr PTS (EC 2.7.1.69), encoded by unknown gene and GALLO_RS11140 and GALLO_RS11140 and GALLO_RS04020.
- H+ [extracellular space] + uracil [extracellular space] → H+ [cytosol] + uracil [cytosol]. uracil transport in via proton symport, encoded by GALLO_RS06985.
- ATP [cytosol] + H2O [cytosol] + L-valine [extracellular space] → ADP [cytosol] + H+ [cytosol] + phosphate [cytosol] + L-valine [cytosol]. L-valine transport via ABC system, encoded by 637909.5.1748.peg or 637909.5.1749_25.peg or 637909.5.1750_26.peg or 637909.5.1751_23.peg or 637909.5.1752_22.peg.
- L-valine [extracellular space] ⇌ L-valine [cytosol]. L-Valine Transport via Diffusion (Extracellular to Cytosol), encoded by 637909.5.1965_29.peg.
- H+ [extracellular space] + L-valine [extracellular space] → H+ [cytosol] + L-valine [cytosol]. L valine transport in via proton symport, encoded by GALLO_RS09460.
- Sodium [extracellular space] + L-valine [extracellular space] → Sodium [cytosol] + L-valine [cytosol]. L-Valine Transport in via Sodium Symport, encoded by 637909.5.1828_27.peg.
- H+ [extracellular space] + Xanthine [extracellular space] → H+ [cytosol] + Xanthine [cytosol]. xanthine transport in via proton symport, encoded by 637909.5.1021.peg.
- aldehydo-D-xylose [extracellular space] ⇌ aldehydo-D-xylose [cytosol]. D-Xylose Reversible Transport, encoded by GALLO_RS08305.
- ATP [cytosol] + H2O [cytosol] + Zinc [extracellular space] → ADP [cytosol] + H+ [cytosol] + phosphate [cytosol] + Zinc [cytosol]. zinc transport via ABC system (EC 3.6.3.5), encoded by (GALLO_RS10640 or GALLO_RS00595) and GALLO_RS00600 and unknown gene.
- Chloride [extracellular space] ⇌ Chloride [cytosol]. Major Facilitator(MFS) TCDB:2.A.1.14.6, encoded by GALLO_RS04985 or GALLO_RS07690.
- 7-Aminoclonazepam [extracellular space] ⇌ 7-Aminoclonazepam [cytosol]. 7-Aminoclonazepam transport, reversible, hypothetical reaction, no gene assigned.
- 7-Amino Nitrozepam [extracellular space] ⇌ 7-Amino Nitrozepam [cytosol]. 7-Amino Nitrozepam transport, reversible, hypothetical reaction, no gene assigned.
- Chloramphenicol [extracellular space] ⇌ Chloramphenicol [cytosol]. Chloramphenicol transport, reversible, hypothetical reaction, no gene assigned.
- Clonazepam [extracellular space] ⇌ Clonazepam [cytosol]. Clonazepam transport, reversible, hypothetical reaction, no gene assigned.
- Nitrosochloramphenicol [extracellular space] ⇌ Nitrosochloramphenicol [cytosol]. Nitrosochloramphenicol transport, reversible, hypothetical reaction, no gene assigned.
- Nitrazepam, Benzalin, Neozepam [extracellular space] ⇌ Nitrazepam, Benzalin, Neozepam [cytosol]. Nitrazepam transport, reversible, hypothetical reaction, no gene assigned.
- ATP [cytosol] + Cu2+ [extracellular space] + H2O [cytosol] → ADP [cytosol] + Cu2+ [cytosol] + H+ [cytosol] + phosphate [cytosol]. Copper transport via ABC system (EC 3.6.3.4), encoded by GALLO_RS03520 or GALLO_RS10450 or GALLO_RS02175.
- ATP [cytosol] + Cu2+ [cytosol] + H2O [cytosol] → ADP [cytosol] + Cu2+ [extracellular space] + H+ [cytosol] + phosphate [cytosol]. Copper export via ATPase (EC 3.6.3, 3.6.3.4), encoded by GALLO_RS03520 or GALLO_RS10450 or GALLO_RS02175.
- potassium [extracellular space] ⇌ potassium [cytosol]. potassium transport via uniport reversible (facilitated diffusion), no gene assigned.
- H+ [extracellular space] + potassium [cytosol] → H+ [cytosol] + potassium [extracellular space]. potassium proton antiporter irreversible, encoded by (GALLO_RS09260 or GALLO_RS09425) or (GALLO_RS09255 or GALLO_RS09430).
- ATP [cytosol] + H2O [cytosol] + magnesium [extracellular space] → ADP [cytosol] + H+ [cytosol] + magnesium [cytosol] + phosphate [cytosol]. magnesium transport via ABC system (EC 3.6.3.2), no gene assigned.
- magnesium [cytosol] ⇌ magnesium [extracellular space]. magnesium transport in/out via permease (no H+), encoded by FOC63_RS02200 [WP_003066347.1] or GALLO_RS09790.

Genes: GALLO_RS04020, GALLO_RS01890, GALLO_RS01880, GALLO_RS01885, GALLO_RS01870, GALLO_RS07355, GALLO_RS07350, GALLO_RS02300, GALLO_RS08235, GALLO_RS08335, GALLO_RS06400, GALLO_RS08320, GALLO_RS09520, GALLO_RS08395, GALLO_RS01145, GALLO_RS01135, GALLO_RS01140, GALLO_RS01050, 637909.5.1521_16.peg, 637909.5.1902_16.peg, 637909.5.2091_16.peg, GALLO_RS09870, GALLO_RS09865, GALLO_RS09860, GALLO_RS03520, GALLO_RS10450, GALLO_RS02175, GALLO_RS04865, GALLO_RS00955, GALLO_RS06340, GALLO_RS00945, GALLO_RS06350, GALLO_RS04880, GALLO_RS00940, GALLO_RS06360, GALLO_RS09790, 637909.5.1266_19.peg, 637909.5.1835_19.peg, 637909.5.1837_19.peg, 637909.5.404_19.peg, 637909.5.405_20.peg, GALLO_RS03410, WP_012961631.1, GALLO_RS09145, 637909.5.2231_26.peg, 637909.5.2232_27.peg, 637909.5.2233_27.peg, 637909.5.641_25.peg, GALLO_RS06880, GALLO_RS10160, GALLO_RS10150, GALLO_RS00920, GALLO_RS04515, GALLO_RS06715, GALLO_RS06725, GALLO_RS06710, GALLO_RS06720, 637909.5.1748.peg, 637909.5.1749_25.peg, 637909.5.1750_26.peg, 637909.5.1751_23.peg, 637909.5.1752_22.peg, GALLO_RS09460, 637909.5.1828_27.peg, 637909.5.1965_29.peg, GALLO_RS09260, GALLO_RS09425, GALLO_RS09255, GALLO_RS09430, GALLO_RS05530, GALLO_RS01115, GALLO_RS01110, GALLO_RS05525, 637909.5.301_28.peg, 637909.5.302_27.peg, GALLO_RS04070, GALLO_RS07295, GALLO_RS07300, GALLO_RS04075, GALLO_RS04065, GALLO_RS07290, GALLO_RS02015, GALLO_RS02025, GALLO_RS09490, GALLO_RS10915, GALLO_RS09475, GALLO_RS10920, 637909.5.121_23.peg, 637909.5.1823_28.peg, 637909.5.1824_27.peg, 637909.5.1825_26.peg, 637909.5.1831_24.peg, 637909.5.1832_23.peg, 637909.5.1834_25.peg, 637909.5.2120_25.peg, 637909.5.2121_24.peg, 637909.5.2122_23.peg, 637909.5.391_23.peg, 637909.5.811_23.peg, FOC63_RS02200, GALLO_RS05255, GALLO_RS05265, GALLO_RS10500, GALLO_RS10490, GALLO_RS10495, GALLO_RS03260, 637909.5.637.peg, GALLO_RS09195, GALLO_RS06040, GALLO_RS10085, GALLO_RS10080, GALLO_RS06035, GALLO_RS10070, GALLO_RS06020, GALLO_RS06025, GALLO_RS06030, GALLO_RS10075, GALLO_RS02225, FOC63_RS05940, 637909.5.1117.peg, GALLO_RS06430, GALLO_RS06420, GALLO_RS06415, GALLO_RS06425, 637909.5.1104_17.peg, 637909.5.243_18.peg, GALLO_RS09230, 637909.5.1783.peg, GALLO_RS07370, GALLO_RS09725, 637909.5.694.peg, GALLO_RS11140, GALLO_RS06985, 637909.5.1021.peg, GALLO_RS08305, GALLO_RS10640, GALLO_RS00595, GALLO_RS00600, GALLO_RS04985, GALLO_RS07690

Subsystem: Transport, extracellular